Pichia pastoris (Schwebus/DTU_Biobuilders_2021): Thiamine metabolism
Organism: Komagataella pastoris
6 reactions and 7 genes.

reaction | equation | compartment | EC | gene rule | PMID
ATP:4-methyl-5-(2-hydroxyethyl)-thiazole 2-phosphotransferase | ATP_C10H16N5O13P3 + 5-(2-Hydroxyethyl)-4-methylthiazole_C6H9NOS → ADP_C10H15N5O10P2 + 4-Methyl-5-(2-phosphoethyl)-thiazole_C6H10NO4PS | cytosol | - | PAS_chr3_0648 or PAS_chr3_0843 | -
2-Methyl-4-amino-5-hydroxymethylpyrimidine-diphosphate:4-methyl-5- | 2-Methyl-4-amino-5-hydroxymethylpyrimidine diphosphate_C6H11N3O7P2 + 4-Methyl-5-(2-phosphoethyl)-thiazole_C6H10NO4PS → Diphosphate_P2H4O7 + Thiamin monophosphate_C12H18N4O4PS | cytosol | - | PAS_chr4_0065 or PAS_chr3_0843 | -
thiamin monophosphate phosphohydrolase | H2O_H2O + Thiamin monophosphate_C12H18N4O4PS → Orthophosphate_H3PO4 + Thiamine_C12H17N4OS | cytosol | - | - | -
ATP:thiamine diphosphotransferase | ATP_C10H16N5O13P3 + Thiamine_C12H17N4OS → AMP_C10H14N5O7P + Thiamin diphosphate_C12H19N4O7P2S | cytosol | - | PAS_chr3_0052 | -
ATP:4-amino-2-methyl-5-phosphomethylpyrimidine phosphotransferase | ATP_C10H16N5O13P3 + 4-Amino-2-methyl-5-phosphomethylpyrimidine_C6H10N3O4P → ADP_C10H15N5O10P2 + 2-Methyl-4-amino-5-hydroxymethylpyrimidine diphosphate_C6H11N3O7P2 | cytosol | - | PAS_chr1-4_0141 or PAS_chr3_0842 | -
L-cysteine:[ThiI] sulfurtransferase | L-Cysteine_C3H7NO2S + [Enzyme]-cysteine_C4H6N2O2SR2 → L-Alanine_C3H7NO2 + [Enzyme]-S-sulfanylcysteine_C4H6N2O2S2R2 | mitochondrion | - | PAS_chr3_0037 | -

Genes: PAS_chr4_0065, PAS_chr3_0843, PAS_chr3_0648, PAS_chr1-4_0141, PAS_chr3_0842, PAS_chr3_0052, PAS_chr3_0037